Folate biosynthesis in Streptococcus pneumoniae TIGR4
Subsystem of Streptococcus pneumoniae TIGR4 (ModelSEED/ProjectNotebooks), a genome-scale metabolic model of Streptococcus pneumoniae TIGR4. It holds 15 reactions and 9 genes.
The model file names no subsystems; reactions are grouped by the subsystem or pathway that their identifiers have in BiGG, VMH, KEGG or MetaCyc, so a group may be only a fragment of its pathway.

1. GTP 7,8-8,9-dihydrolase (rxn00302), EC 3.5.4.16
   H2O + GTP → Formamidopyrimidine nucleoside triphosphate  (cytosol)
   Genes: peg_276

2. Formamidopyrimidine nucleoside triphosphate 7,8-8,9-dihydrolase (rxn03419), EC 3.5.4.16
   H2O + Formamidopyrimidine nucleoside triphosphate ⇌ H+ + 2,5-Diaminopyrimidine nucleoside triphosphate + Formate  (cytosol)
   Genes: peg_276

3. GTP 7,8-8,9-dihydrolase (rxn03421), EC 3.5.4.16
   2,5-Diaminopyrimidine nucleoside triphosphate ⇌ 2,5-Diamino-6-(5'-triphosphoryl-3',4'-trihydroxy-2'-oxopentyl)- amino-4-oxopyrimidine  (cytosol)
   Genes: peg_276

4. 2-Amino-4-hydroxy-6-(erythro-1,2,3-trihydroxypropyl) (rxn03174), EC 3.5.4.16
   2,5-Diamino-6-(5'-triphosphoryl-3',4'-trihydroxy-2'-oxopentyl)- amino-4-oxopyrimidine → 7,8-Dihydroneopterin 3'-triphosphate + H2O  (cytosol)
   Genes: peg_276

5. 2-Amino-4-hydroxy-6-(erythro-1,2,3-trihydroxypropyl) (rxn03167), EC 3.1.3.1
   7,8-Dihydroneopterin 3'-triphosphate + 3 H2O → 3 H+ + Dihydroneopterin + 3 Phosphate  (cytosol)
   Genes: GAP

6. 2-Amino-4-hydroxy-6-(D-erythro-1,2,3-trihydroxypropyl)-7,8- (rxn02504), EC 4.1.2.25
   Dihydroneopterin ⇌ 6-hydroxymethyl dihydropterin + Glycolaldehyde  (cytosol)
   Genes: peg_277

7. ATP:2-amino-4-hydroxy-6-hydroxymethyl-7,8-dihydropteridine (rxn02503), EC 2.7.6.3
   6-hydroxymethyl dihydropterin + ATP ⇌ 2-Amino-4-hydroxy-6-hydroxymethyl-7-8-dihydropteridinediphosphate + AMP  (cytosol)
   Genes: peg_277

8. 2-Amino-4-hydroxy-6-hydroxymethyl-7,8-dihydropteridine- (rxn02201), EC 2.5.1.15
   2-Amino-4-hydroxy-6-hydroxymethyl-7-8-dihydropteridinediphosphate + ABEE → Dihydropteroate + PPi  (cytosol)
   Genes: peg_274

9. 7,8-dihydropteroate:L-glutamate ligase (ADP-forming) (rxn01603), EC 6.3.2.12, 6.3.2.17
   Dihydropteroate + L-Glutamate + ATP → H+ + ADP + Phosphate + Dihydrofolate  (cytosol)
   Genes: peg_275 or peg_184

10. 2-Amino-4-hydroxy-6-hydroxymethyl-7,8-dihydropteridine:4- (rxn02200), EC 2.5.1.15
   6-hydroxymethyl dihydropterin + ABEE ⇌ Dihydropteroate + H2O  (cytosol)
   Genes: peg_274

11. chorismate:L-glutamine aminotransferase (rxn01257), EC 2.6.1.85
   Chorismate + L-Glutamine ⇌ L-Glutamate + ADC  (cytosol)
   Genes: peg_617 or peg_1696

12. Tetrahydrofolate:L-glutamate gamma-ligase (ADP-forming) (rxn00689), EC 6.3.2.17
   L-Glutamate + Tetrahydrofolate + ATP → H+ + ADP + THF-L-glutamate + Phosphate  (cytosol)
   Genes: peg_275 or peg_184

13. 4-amino-4-deoxychorismate pyruvate-lyase (rxn03841), EC 4.1.3.38
   ADC → H+ + Pyruvate + ABEE  (cytosol)
   Genes: peg_617

14. NADH:6,7-dihydropteridine oxidoreductase (rxn01313), EC 1.5.1.34, 1.6.99.7
   H+ + Dihydrobiopterin + NADH ⇌ Tetrahydrobiopterin + NAD  (cytosol)
   Genes: peg_581

15. NADPH:6,7-dihydropteridine oxidoreductase (rxn01314), EC 1.5.1.34
   H+ + Dihydrobiopterin + NADPH ⇌ Tetrahydrobiopterin + NADP  (cytosol)
   Genes: peg_581

Genes: peg_276, peg_617, peg_277, peg_275, peg_184, peg_1696, peg_274, peg_581, GAP